One subsystem of filtered-Reactions.tbl (DriesClose/Validation-PaRMMoSaHN), a genome-scale metabolic model of an organism or community that the file does not name: 19 reactions and 2 genes.

reaction | equation | compartment | EC | gene rule | PMID
Succinyl-CoA:acetyl-CoA C-acyltransferase | CoA + 3-Oxoadipyl-CoA -> Acetyl-CoA + Succinyl-CoA | cytosol | 2.3.1.9, 2.3.1.16 | MAHDIM_08525 or MAHDIM_10125 | -
acetyl-CoA:propanoyl-CoA 2-C-acetyltransferase | Acetyl-CoA + Propionyl-CoA <-> CoA + 2-Methylacetoacetyl-CoA | cytosol | 2.3.1.9, 2.3.1.16 | MAHDIM_08525 or MAHDIM_10125 | -
butanoyl-CoA:acetyl-CoA C-butanoyltransferase | Acetyl-CoA + Butyryl-CoA <-> CoA + 3-Oxohexanoyl-CoA | cytosol | 2.3.1.9, 2.3.1.16 | MAHDIM_08525 or MAHDIM_10125 | -
Octanoyl-CoA:acetyl-CoA C-acyltransferase | Acetyl-CoA + Octanoyl-CoA <-> CoA + 3-Oxodecanoyl-CoA | cytosol | 2.3.1.9, 2.3.1.16 | MAHDIM_08525 or MAHDIM_10125 | -
myristoyl-CoA:acetylCoA C-myristoyltransferase | Acetyl-CoA + Myristoyl-CoA <-> CoA + 3-Oxopalmitoyl-CoA | cytosol | 2.3.1.9, 2.3.1.16 | MAHDIM_08525 or MAHDIM_10125 | -
Decanoyl-CoA:acetyl-CoA C-acyltransferase | Acetyl-CoA + Decanoyl-CoA <-> CoA + 3-Oxododecanoyl-CoA | cytosol | 2.3.1.9, 2.3.1.16 | MAHDIM_08525 or MAHDIM_10125 | -
Hexanoyl-CoA:acetyl-CoA C-acyltransferase | Acetyl-CoA + Hexanoyl-CoA <-> CoA + 3-Oxooctanoyl-CoA | cytosol | 2.3.1.9, 2.3.1.16 | MAHDIM_08525 or MAHDIM_10125 | -
rxn03796 | CoA + Benzoyl acetyl-CoA <-> H+ + Acetyl-CoA + Benzoyl-CoA | cytosol | 2.3.1.9, 2.3.1.16 | MAHDIM_08525 or MAHDIM_10125 | -
Acyl-CoA:acetyl-CoA C-acyltransferase | Acetyl-CoA + Acyl-CoA <-> CoA + 3-Oxoacyl-CoA | cytosol | 2.3.1.9, 2.3.1.16 | MAHDIM_08525 or MAHDIM_10125 | -
Lauroyl-CoA:acetyl-CoA C-acyltransferase | Acetyl-CoA + Lauroyl-CoA <-> CoA + 3-Oxotetradecanoyl-CoA | cytosol | 2.3.1.9, 2.3.1.16 | MAHDIM_08525 or MAHDIM_10125 | -
rxn07681 | Acetyl-CoA + OPC6-CoA <-> CoA + 3-Oxo-OPC8-CoA | cytosol | 2.3.1.9, 2.3.1.16 | MAHDIM_08525 or MAHDIM_10125 | -
rxn07685 | Acetyl-CoA + OPC4-CoA <-> CoA + 3-Oxo-OPC6-CoA | cytosol | 2.3.1.9, 2.3.1.16 | MAHDIM_08525 or MAHDIM_10125 | -
rxn07689 | Acetyl-CoA + (+)-7-Isojasmonic acid CoA <-> CoA + 3-Oxo-OPC4-CoA | cytosol | 2.3.1.9, 2.3.1.16 | MAHDIM_08525 or MAHDIM_10125 | -
rxn07727 | Acetyl-CoA + (4Z,7Z,10Z,13Z,16Z,19Z)-Docosahexaenoyl-CoA <-> CoA + (6Z,9Z,12Z,15Z,18Z,21Z)-3-Oxotetracosahexa-6,9,12,15,18,21-enoyl-CoA | cytosol | 2.3.1.9, 2.3.1.16 | MAHDIM_08525 or MAHDIM_10125 | -
rxn07743 | Acetyl-CoA + (4Z,7Z,10Z,13Z,16Z)-Docosapentaenoyl-CoA <-> CoA + (6Z,9Z,12Z,15Z,18Z)-3-Oxotetracosapenta-6,9,12,15,18-enoyl-CoA | cytosol | 2.3.1.9, 2.3.1.16 | MAHDIM_08525 or MAHDIM_10125 | -
7-methyl-3-oxo-6-octenoyl-CoA:acetyl-CoA C-acyltransferase | CoA + 7-Methyl-3-oxo-6-octenoyl-CoA <-> Acetyl-CoA + 5-Methylhex-4-enoyl-CoA | cytosol | 2.3.1.9, 2.3.1.16 | MAHDIM_08525 or MAHDIM_10125 | -
3-methylcrotonyl-CoA:acetyl-CoA C-acyltransferase | CoA + 5-Methyl-3-oxo-4-hexenoyl-CoA <-> H+ + Acetyl-CoA + Dimethylacryloyl-CoA | cytosol | 2.3.1.9, 2.3.1.16 | MAHDIM_08525 or MAHDIM_10125 | -
acetyl-CoA C-acyltransferase, putative / 3-ketoacyl-CoA thiolase, putative | CoA + 3alpha,7alpha-Dihydroxy-5beta-24-oxocholestanoyl-CoA -> Propionyl-CoA + Chenodeoxyglycocholoyl-CoA | cytosol | 2.3.1.9, 2.3.1.16 | MAHDIM_08525 or MAHDIM_10125 | -
3-ketoacyl-CoA thiolase | CoA + 3-Oxostearoyl-CoA -> H+ + Acetyl-CoA + Palmitoyl-CoA | cytosol | 2.3.1.9, 2.3.1.16 | MAHDIM_08525 or MAHDIM_10125 | -

Subsystem: androstenedione degradation II (anaerobic)